# Cardiolipin Biosynthesis CL(10:0/16:0/i-22:0/23:0) (SMP0600233)

Organism: Rattus norvegicus
Category: Metabolite Pathway / Metabolic
Propagated by homology from SMP0178372

## Summary
Cardiolipin (CL) is an important component of the inner mitochondrial membrane where it constitutes about 20% of the total lipid composition. It is essential for the optimal function of numerous enzymes that are involved in mitochondrial energy metabolism (Wikipedia). Cardiolipin biosynthesis occurs mainly in the mitochondria, but there also exists an alternative synthesis route for CDP-diacylglycerol that takes place in the endoplasmic reticulum. This second route may supplement this pathway. All membrane-localized enzymes are coloured dark green in the image. First, dihydroxyacetone phosphate (or glycerone phosphate) from glycolysis is used by the cytosolic enzyme glycerol-3-phosphate dehydrogenase [NAD(+)] to synthesize sn-glycerol 3-phosphate. Second, the mitochondrial outer membrane enzyme glycerol-3-phosphate acyltransferase esterifies an acyl-group to the sn-1 position of sn-glycerol 3-phosphate to form 1-acyl-sn-glycerol 3-phosphate (lysophosphatidic acid or LPA). Third, the enzyme 1-acyl-sn-glycerol-3-phosphate acyltransferase converts LPA into phosphatidic acid (PA or 1,2-diacyl-sn-glycerol 3-phosphate) by esterifying an acyl-group to the sn-2 position of the glycerol backbone. PA is then transferred to the inner mitochondrial membrane to continue cardiolipin synthesis. Fourth, magnesium-dependent phosphatidate cytidylyltransferase catalyzes the conversion of PA into CDP-diacylglycerol. Fifth, CDP-diacylglycerol--glycerol-3-phosphate 3-phosphatidyltransferase synthesizes phosphatidylglycerophosphate (PGP). Sixth, phosphatidylglycerophosphatase and protein-tyrosine phosphatase dephosphorylates PGP to form phosphatidylglycerol (PG). Last, cardiolipin synthase catalyzes the synthesis of cardiolipin by transferring a phosphatidyl group from a second CDP-diacylglycerol to PG. It requires a divalent metal cation cofactor.

## References
PMID 15057822, PMID 22673903, PMID 15489334, PMID 15632090